AGORA2 Escherichia coli HM605: Zeatin biosynthesis
Organism: Escherichia coli HM605
3 reactions and 4 genes.

1. 2-Isopentenyl-diphosphate:ATP delta2-isopentenyltransferase (2IPDPIPT)
   ATP + Dimethylallyl diphosphate + proton <-> Isopentenyladenosine-5-triphosphate + Diphosphate  (cytosol)
   Genes: ECHM_RS14065 or WP_000764750.1

2. O-Acetyl-L-serine acetate-lyase (adding N6-substituted adenine) (ASAL)
   O-Acetyl-L-serine + trans-Zeatin <-> Acetate + proton + Lupinate  (cytosol)
   Genes: WP_001190234.1 or WP_001109195.1

3. 2-Isopentenyl-diphosphate:ADP delta2-isopentenyltransferase (IPDPIPT)
   ADP + Dimethylallyl diphosphate + proton <-> Isopnetenyladenosine-5-diphosphate + Diphosphate  (cytosol)
   Genes: WP_000764750.1 or ECHM_RS14065

Genes: ECHM_RS14065, WP_000764750.1, WP_001190234.1, WP_001109195.1